# Cardiolipin Biosynthesis CL(a-13:0/i-24:0/i-12:0/i-13:0) (SMP0048914, PW049822)

Organism: Homo sapiens
Category: Disease

## Summary
Cardiolipin (CL) is an important component of the inner mitochondrial membrane where it constitutes about 20% of the total lipid composition. It is essential for the optimal function of numerous enzymes that are involved in mitochondrial energy metabolism. (Wikipedia) Cardiolipin biosynthesis occurs mainly in the mitochondria, but there also exists an alternative synthesis route for CDP-diacylglycerol that takes place in the endoplasmic reticulum. This second route may supplement this pathway. All membrane-localized enzymes are coloured dark green in the image. First, dihydroxyacetone phosphate (or glycerone phosphate) from glycolysis is used by the cytosolic enzyme glycerol-3-phosphate dehydrogenase [NAD(+)] to synthesize sn-glycerol 3-phosphate. Second, the mitochondrial outer membrane enzyme glycerol-3-phosphate acyltransferase esterifies an acyl-group to the sn-1 position of sn-glycerol 3-phosphate to form 1-acyl-sn-glycerol 3-phosphate (lysophosphatidic acid or LPA). Third, the enzyme 1-acyl-sn-glycerol-3-phosphate acyltransferase converts LPA into phosphatidic acid (PA or 1,2-diacyl-sn-glycerol 3-phosphate) by esterifying an acyl-group to the sn-2 position of the glycerol backbone. PA is then transferred to the inner mitochondrial membrane to continue cardiolipin synthesis. Fourth, magnesium-dependent phosphatidate cytidylyltransferase catalyzes the conversion of PA into CDP-diacylglycerol. Fifth, CDP-diacylglycerol--glycerol-3-phosphate 3-phosphatidyltransferase synthesizes phosphatidylglycerophosphate (PGP). Sixth, phosphatidylglycerophosphatase and protein-tyrosine phosphatase dephosphorylates PGP to form phosphatidylglycerol (PG). Last, cardiolipin synthase catalyzes the synthesis of cardiolipin by transferring a phosphatidyl group from a second CDP-diacylglycerol to PG. It requires a divalent metal cation cofactor. Newly synthesized cardiolipins undergo remodeling, a process carried out by the enzyme tafazzin. A mutated tafazzin gene disrupts this post-synthetic remodeling and causes Barth syndrome (BTHS), an X-linked human disease (PMID: 16973164). BTHS patients seem to lack acyl specificity and consequently, many potential cardiolipin species can exist (PMID: 16226238).

## Proteins
Phosphatidate cytidylyltransferase 2 (CDS2, O95674); Cardiolipin synthase (CRLS1, Q9UJA2); CDP-diacylglycerol--glycerol-3-phosphate 3-phosphatidyltransferase, mitochondrial (PGS1, Q32NB8); Glycerol-3-phosphate acyltransferase 1, mitochondrial (GPAM, Q9HCL2); Glycerol-3-phosphate dehydrogenase [NAD(+)], cytoplasmic (GPD1, P21695); Phosphatidylglycerophosphatase and protein-tyrosine phosphatase 1 (PTPMT1, Q8WUK0); 1-acyl-sn-glycerol-3-phosphate acyltransferase epsilon (AGPAT5, Q9NUQ2)

## Metabolites
Anteisotridecanoyl-CoA; CDP-DG(a-13:0/i-24:0); CDP-DG(i-12:0/i-13:0); CL(a-13:0/i-24:0/i-12:0/i-13:0); Coenzyme A; Cytidine monophosphate; Cytidine triphosphate; Dihydroxyacetone phosphate; Glycerol 3-phosphate; Hydrogen Ion; Isotetracosanoyl-CoA; LPA(a-13:0/0:0); NAD; NADH; PA(a-13:0/i-24:0); PG(a-13:0/i-24:0); PGP(a-13:0/i-24:0); Phosphate; Pyrophosphate; Water

## Reactions
1. NADH + Dihydroxyacetone phosphate + Hydrogen Ion => NAD + Glycerol 3-phosphate; catalysed by Glycerol-3-phosphate dehydrogenase [NAD(+)], cytoplasmic (GPD1)
2. Anteisotridecanoyl-CoA + Glycerol 3-phosphate => Coenzyme A + LPA(a-13:0/0:0); catalysed by Glycerol-3-phosphate acyltransferase 1, mitochondrial (GPAM)
3. Isotetracosanoyl-CoA + LPA(a-13:0/0:0) => Coenzyme A + PA(a-13:0/i-24:0); catalysed by 1-acyl-sn-glycerol-3-phosphate acyltransferase epsilon (AGPAT5)
4. PA(a-13:0/i-24:0) + Cytidine triphosphate => CDP-DG(a-13:0/i-24:0) + Pyrophosphate; catalysed by Phosphatidate cytidylyltransferase 2 (CDS2); EC 2.7.7.41
5. CDP-DG(a-13:0/i-24:0) + Glycerol 3-phosphate => Cytidine monophosphate + PGP(a-13:0/i-24:0); catalysed by CDP-diacylglycerol--glycerol-3-phosphate 3-phosphatidyltransferase, mitochondrial (PGS1); EC 2.7.8.5
6. Water + PGP(a-13:0/i-24:0) => PG(a-13:0/i-24:0) + Phosphate; catalysed by Phosphatidylglycerophosphatase and protein-tyrosine phosphatase 1 (PTPMT1)
7. PG(a-13:0/i-24:0) + CDP-DG(i-12:0/i-13:0) => Cytidine monophosphate + CL(a-13:0/i-24:0/i-12:0/i-13:0); catalysed by Cardiolipin synthase (CRLS1)

## Linked pathways
Glycolysis via Dihydroxyacetone phosphate

## References
PMID 16678169, PMID 21173190, PMID 22409430, PMID 18238778, PMID 16460752, PMID 24549054, PMID 7772607, PMID 14702039, PMID 17974005